One subsystem of bin83.mdl (vicru93/Community-scale-metabolic-modelling-in-AD), a genome-scale metabolic model of an organism or community that the file does not name: 3 reactions.
The model file names no subsystems; reactions are grouped by the subsystem or pathway that their identifiers have in BiGG, VMH, KEGG or MetaCyc, so a group may be only a fragment of its pathway.

reaction | equation | compartment | EC | gene rule | PMID
1-aminocyclopropane-1-carboxylate aminohydrolase (isomerizing) | 2-Oxobutyrate + NH3 → 1-Aminocyclopropane-1-carboxylate + H2O | cytosol | 3.5.99.7, 4.1.99.4 | - | -
(S)-2-Methyl-3-oxopropanoyl-CoA:pyruvate carboxyltransferase | D-methylmalonyl-CoA + Pyruvate → Propionyl-CoA + Oxaloacetate | cytosol | 2.1.3.1 | - | -
Acetoacetyl-CoA:acetate CoA-transferase | Acetate + Acetoacetyl-CoA → Acetyl-CoA + Acetoacetate | cytosol | 2.8.3.-, 2.8.3.8 | - | -

Subsystem: Propanoate metabolism